polymyxin resistance in an organism or community that the file does not name
Subsystem of 2_Group2_ENRICHMENT (AuReMe/MeneVal), a genome-scale metabolic model of an organism or community that the file does not name. It holds 5 reactions and 4 genes.
The model file names no subsystems; reactions are grouped by the subsystem or pathway that their identifiers have in BiGG, VMH, KEGG or MetaCyc, so a group may be only a fragment of its pathway.

1. rxn07473
   UDP-α-D-glucuronate + NAD+ -> CO2 + UDP-β-L-threo-pentapyranos-4-ulose + NADH  (cytosol)
   Genes: c2797

2. rxn07474
   2-oxoglutarate + UDP-4-amino-4-deoxy-β-L-arabinopyranose <-> L-glutamate + UDP-β-L-threo-pentapyranos-4-ulose  (cytosol)
   Genes: c2795

3. rxn07475
   an N10-formyltetrahydrofolate + UDP-4-amino-4-deoxy-β-L-arabinopyranose -> UDP-4-deoxy-4-formamido-β-L-arabinopyranose + a tetrahydrofolate + H+  (cytosol)
   Genes: c2797

4. rxn07476
   UDP-4-deoxy-4-formamido-β-L-arabinopyranose + di-trans,octa-cis-undecaprenyl phosphate -> 4-deoxy-4-formamido-α-L-arabinopyranosyl ditrans,octacis-undecaprenyl phosphate + UDP  (cytosol)
   Genes: c2796

5. 4-amino-4-deoxy-L-arabinose lipid A transferase
   4-amino-4-deoxy-α-L-arabinopyranosyl ditrans,octacis-undecaprenyl phosphate + α-D-Kdo-(2→4)-α-D-Kdo-(2→6)-lipid A (E. coli) -> di-trans,octa-cis-undecaprenyl phosphate + 4'-α-L-Ara4N-α-Kdo-(2→4)-α-Kdo-(2→6)-[P4'-α-L-ara4N]-lipid A  (cytosol)
   Genes: c2799